Gut microbiome atlas model msp_0135: Carbon fixation in photosynthetic organisms
Organism: [Clostridium] clostridioforme 2 (metagenomic species pangenome msp_0135)
3 reactions.
The model file names no subsystems; reactions are grouped by the subsystem or pathway that their identifiers have in BiGG, VMH, KEGG or MetaCyc, so a group may be only a fragment of its pathway.

reaction | equation | compartment | EC | gene rule | PMID
rxn00548: D-Fructose-6-phosphate D-erythrose-4-phosphate-lyase | Phosphate + H+ + D-fructose-6-phosphate → H2O + Acetylphosphate + D-Erythrose4-phosphate | cytosol | 4.1.2.9, 4.1.2.22 | - | -
rxn00785: D-Fructose 6-phosphate:D-glyceraldehyde-3-phosphate glycolaldehyde | D-fructose-6-phosphate + Glyceraldehyde3-phosphate ⇌ D-Xylulose5-phosphate + D-Erythrose4-phosphate | cytosol | 2.2.1.1 | - | -
rxn01334: Sedoheptulose 1,7-bisphosphate D-glyceraldehyde-3-phosphate-lyase | Sedoheptulose 1,7-bisphosphate ⇌ Glycerone-phosphate + D-Erythrose4-phosphate | cytosol | 4.1.2.13 | - | -